One subsystem of . (ModelSEED/MicrobiomeNotebooks), a genome-scale metabolic model of Coprococcus eutactus ATCC 27759: 10 reactions and 10 genes.
The model file names no subsystems; reactions are grouped by the subsystem or pathway that their identifiers have in BiGG, VMH, KEGG or MetaCyc, so a group may be only a fragment of its pathway.

reaction | equation | compartment | EC | gene rule | PMID
5-Amino-2-oxopentanoate:2-oxoglutarate aminotransferase | 2-Oxoglutarate + L-histidinol-phosphate ⇌ L-Glutamate + imidazole acetol-phosphate | cytosol | 2.6.1.9 | MKNBNH_05615 | -
1-(5-phospho-D-ribosyl)-ATP:diphosphate phospho-alpha-D-ribosyl-transferase | ATP + PRPP → PPi + H+ + Phosphoribosyl-ATP | cytosol | 2.4.2.17 | MKNBNH_06395 or MKNBNH_06390 or MKNBNH_06395 | -
Phosphoribosyl-ATP pyrophosphohydrolase | H2O + Phosphoribosyl-ATP → PPi + 2 H+ + Phosphoribosyl-AMP | cytosol | 3.6.1.31 | MKNBNH_06410 | -
1-(5-phospho-D-ribosyl)-AMP 1,6-hydrolase | H2O + Phosphoribosyl-AMP ⇌ phosphoribosylformiminoaicar-phosphate | cytosol | 3.5.4.19 | MKNBNH_06410 | -
N-(5'-Phospho-D-ribosylformimino)-5-amino-1- (5''-phospho-D-ribosyl)-4-imidazolecarboxamide ketol-isomerase | H+ + phosphoribosylformiminoaicar-phosphate ⇌ phosphoribulosylformimino-AICAR-phosphate | cytosol | 5.3.1.16 | MKNBNH_12970 | -
Imidazole-glycerol-3-phosphate synthase | L-Glutamine + phosphoribulosylformimino-AICAR-phosphate → L-Glutamate + 2 H+ + D-erythro-imidazol-glycerol-phosphate + AICAR | cytosol | 2.4.2.-, 4.1.3.-, 4.3.2.10 | MKNBNH_05980 and MKNBNH_05975 and MKNBNH_05980 | -
D-erythro-1-(Imidazol-4-yl)glycerol 3-phosphate hydro-lyase | D-erythro-imidazol-glycerol-phosphate → H2O + imidazole acetol-phosphate | cytosol | 4.2.1.19 | MKNBNH_06405 | -
L-Histidinol-phosphate phosphohydrolase | H2O + L-histidinol-phosphate → Phosphate + L-Histidinol | cytosol | 3.1.3.15 | MKNBNH_07085 | -
L-Histidinol:NAD+ oxidoreductase | NAD + L-Histidinol ⇌ NADH + H+ + L-Histidinal | cytosol | 1.1.1.23 | MKNBNH_06400 | -
L-Histidinal:NAD+ oxidoreductase | H2O + NAD + L-Histidinal → NADH + 2 H+ + L-Histidine | cytosol | 1.1.1.23 | MKNBNH_06400 | -

Subsystem: Histidine metabolism